AGORA2 Cutibacterium acnes TypeIA2 P acn33: Galactose metabolism
Organism: Cutibacterium acnes TypeIA2 P acn33
8 reactions and 12 genes.

- 2-Dehydro-3-deoxy-D-galactonate 6-phosphate ⇌ Glyceraldehyde 3-phosphate + Pyruvate in the cytosol. 2-dehydro-3-deoxy-6-phosphogalactonate aldolase (EC 4.1.2.21), encoded by WP_002517487.1 or TIA2EST2_RS01355.
- 3-Ketolactose + H2O ⇌ 3-Keto-beta-D-galactose + beta D-glucose in the cytosol. 3-Ketolactose galactohydrolase, encoded by TIA2EST2_RS08380 or TIA2EST2_RS08375.
- H2O + Lactose → D-Galactose + D-glucose in the cytosol. b-galactosidase (EC 3.2.1.23), encoded by (TIA2EST2_RS08375 or TIA2EST2_RS08380) or (TIA2EST2_RS08375 or TIA2EST2_RS08380).
- ATP + D-Galactose → ADP + D-galactopyranose 1-phosphate + H+ in the cytosol. Galactokinase (EC 2.7.1.6), encoded by WP_002524531.1 or TIA2EST2_RS11310 or WP_002515823.1 or TIA2EST2_RS10795.
- D-galactopyranose 1-phosphate + UDPglucose ⇌ D-Glucose 1-phosphate + UDP-D-galactose(2-) in the cytosol. UDPglucose-Hexose-1-Phosphate Uridylyltransferase (EC 2.7.7.12), no gene assigned.
- D-Glucose 1-phosphate + H+ + UTP ⇌ Diphosphate + UDPglucose in the cytosol. UTP-Glucose-1-Phosphate Uridylyltransferase (EC 2.7.7.9), encoded by WP_002516708.1 or TIA2EST2_RS02390.
- UDPglucose ⇌ UDP-D-galactose(2-) in the cytosol. UDPglucose 4-Epimerase (EC 5.1.3.2), encoded by TIA2EST2_RS00330.
- 1,4-Lactone + H2O ⇌ 4-Hydroxyacid + H+ in the cytosol. 1,4-Lactone hydroxyacylhydrolase, encoded by WP_002524074.1.

Genes: WP_002517487.1, TIA2EST2_RS01355, WP_002524531.1, TIA2EST2_RS11310, WP_002515823.1, TIA2EST2_RS10795, WP_002516708.1, TIA2EST2_RS02390, TIA2EST2_RS08380, TIA2EST2_RS08375, WP_002524074.1, TIA2EST2_RS00330